SRR9222117.asm1 (Gibbons-Lab/2021_microbiome_course_data): Nucleotide Salvage Pathway
Organism: an organism or community that the file does not name
118 reactions and 60 genes.
The model file names no subsystems; reactions are grouped by the subsystem or pathway that their identifiers have in BiGG, VMH, KEGG or MetaCyc, so a group may be only a fragment of its pathway.

1. 2',3'-cyclic-nucleotide phosphodiesterase (UMP) (periplasm) (23PDE2pp), EC 3.1.4.16
   2',3'-Cyclic UMP + H2O => 3 UMP + H+  (periplasm)
   Genes: k141_149_123

2. 3'-nucleotidase (UMP) (periplasm) (3NTD2pp), EC 3.1.3.6
   3 UMP + H2O => Phosphate + Uridine  (periplasm)
   Genes: k141_149_123 or k141_79_36

3. 2',3'-cyclic-nucleotide phosphodiesterase (CMP) (periplasm) (23PDE4pp), EC 3.1.4.16
   2',3'-Cyclic CMP + H2O => 3 CMP + H+  (periplasm)
   Genes: k141_149_123

4. 3'-nucleotidase (CMP) (periplasm) (3NTD4pp), EC 3.1.3.6
   3 CMP + H2O => Cytidine + Phosphate  (periplasm)
   Genes: k141_149_123 or k141_79_36 or k141_7_45

5. 2',3'-cyclic-nucleotide phosphodiesterase (AMP) (periplasm) (23PDE7pp), EC 3.1.4.16
   2',3'-Cyclic AMP + H2O => 3 AMP + H+  (periplasm)
   Genes: k141_149_123

6. 3'-nucleotidase (AMP) (periplasm) (3NTD7pp), EC 3.1.3.6
   3 AMP + H2O => Adenosine + Phosphate  (periplasm)
   Genes: k141_149_123 or k141_79_36 or k141_7_45

7. 2',3'-cyclic-nucleotide phosphodiesterase (GMP) (periplasm) (23PDE9pp), EC 3.1.4.16
   2',3'-Cyclic GMP + H2O => Guanosine 3 phosphate + H+  (periplasm)
   Genes: k141_149_123

8. 3'-nucleotidase (GMP) (periplasm) (3NTD9pp), EC 3.1.3.6
   Guanosine 3 phosphate + H2O => Guanosine + Phosphate  (periplasm)
   Genes: k141_149_123 or k141_79_36

9. Adenylate kinase (ADK1), EC 2.7.4.3
   AMP + ATP <=> 2 ADP  (cytosol)
   Genes: k141_158_178

10. Adentylate kinase (GTP) (ADK3), EC 2.7.4.10, 2.7.4.4
   AMP + GTP <=> ADP + GDP  (cytosol)
   Genes: k141_158_178 or k141_79_121

11. Adenylate cyclase (ADNCYC), EC 4.6.1.1
   ATP => CAMP + Diphosphate  (cytosol)
   Genes: k141_67_4

12. 3',5'-cyclic-nucleotide phosphodiesterase (PDE1), EC 3.1.4.17, 3.1.4.53
   CAMP + H2O => AMP + H+  (cytosol)
   Genes: k141_155_25 or k141_178_72

13. ADPribose diphosphatase (ADPRDP), EC 3.6.1.13
   ADPribose + H2O => AMP + 2 H+ + Alpha-D-Ribose 5-phosphate  (cytosol)
   Genes: k141_149_86 or k141_158_153

14. Ap4A synthetase (AP4AS), EC 2.7.7
   2 ATP + H+ => P1,P4-Bis(5'-adenosyl) tetraphosphate + Diphosphate  (cytosol)
   Genes: k141_158_256

15. Ap4A hydrolase (AP4AH), EC 3.6.1.41
   P1,P4-Bis(5'-adenosyl) tetraphosphate + H2O => 2 ADP + 2 H+  (cytosol)

16. ATP amine hydrolysis (spontaneous) (ATPHs), EC 3.5.4.17, 3.5.4.18
   ATP + H2O + H+ => ITP + Ammonium  (cytosol)
   Genes: none (spontaneous)

17. Adentylate kinase (ITP) (ADK4)
   AMP + ITP <=> ADP + IDP  (cytosol)
   Genes: k141_158_178

18. Nucleoside-triphosphatase (ITP) (NTP10), EC 3.6.1.5
   H2O + ITP => H+ + IDP + Phosphate  (cytosol)
   Genes: k141_79_107

19. Nucleoside triphosphate pyrophosphorylase (itp) (NTPP9), EC 3.6.1.-, 3.6.1.8, 3.6.1.9
   H2O + ITP => H+ + IMP + Diphosphate  (cytosol)
   Genes: k141_115_13

20. 5'-nucleotidase (IMP) (NTD11), EC 3.1.3.5, 3.1.3.99
   H2O + IMP => Inosine + Phosphate  (cytosol)
   Genes: k141_25_28 or k141_79_228 or k141_7_45

21. Purine-nucleoside phosphorylase (Inosine) (PUNP5), EC 2.4.2.1, 2.4.2.15
   Inosine + Phosphate <=> Hypoxanthine + Alpha-D-Ribose 1-phosphate  (cytosol)
   Genes: k141_79_172

22. Hypoxanthine phosphoribosyltransferase (Hypoxanthine) (HXPRT), EC 2.4.2.8
   Hypoxanthine + 5-Phospho-alpha-D-ribose 1-diphosphate => IMP + Diphosphate  (cytosol)
   Genes: k141_158_137 or k141_85_35

23. Purine-nucleoside phosphorylase (Deoxyinosine) (PUNP6), EC 2.4.2.1, 2.4.2.4
   Deoxyinosine + Phosphate <=> 2-Deoxy-D-ribose 1-phosphate + Hypoxanthine  (cytosol)
   Genes: k141_79_172

24. Deoxyuridine phosphorylase (DURIPP), EC 2.4.2.1, 2.4.2.2, 2.4.2.3, 2.4.2.4
   Deoxyuridine + Phosphate <=> 2-Deoxy-D-ribose 1-phosphate + Uracil  (cytosol)
   Genes: k141_79_159 or k141_79_172

25. Purine-nucleoside phosphorylase (Deoxyadenosine) (PUNP2), EC 2.4.2.1
   Deoxyadenosine + Phosphate <=> 2-Deoxy-D-ribose 1-phosphate + Adenine  (cytosol)
   Genes: k141_79_172

26. Purine-nucleoside phosphorylase (Deoxyguanosine) (PUNP4), EC 2.4.2.1, 2.4.2.4
   Deoxyguanosine + Phosphate <=> 2-Deoxy-D-ribose 1-phosphate + Guanine  (cytosol)
   Genes: k141_79_172

27. Thymidine phosphorylase (TMDPP), EC 2.4.2.2, 2.4.2.4
   Phosphate + Thymidine <=> 2-Deoxy-D-ribose 1-phosphate + Thymine  (cytosol)
   Genes: k141_79_159

28. Guanine deaminase (GUAD), EC 3.5.4.3
   Guanine + H2O + H+ => Ammonium + Xanthine  (cytosol)
   Genes: k141_178_83 or k141_57_27 or k141_7_103

29. Purine-nucleoside phosphorylase (Xanthosine) (PUNP7), EC 2.4.2.-, 2.4.2.1
   Phosphate + Xanthosine <=> Alpha-D-Ribose 1-phosphate + Xanthine  (cytosol)
   Genes: k141_79_172

30. Purine-nucleoside phosphorylase (Adenosine) (PUNP1), EC 2.4.2.1
   Adenosine + Phosphate <=> Adenine + Alpha-D-Ribose 1-phosphate  (cytosol)
   Genes: k141_79_172

31. Adenine deaminase (ADD), EC 3.5.4.2
   Adenine + H2O + H+ => Hypoxanthine + Ammonium  (cytosol)
   Genes: k141_149_135 or k141_57_26

32. Adenine phosphoribosyltransferase (ADPT), EC 2.4.2.7, 2.4.2.8
   Adenine + 5-Phospho-alpha-D-ribose 1-diphosphate => AMP + Diphosphate  (cytosol)
   Genes: k141_178_48 or k141_25_47 or k141_79_203 or k141_85_35

33. Purine-nucleoside phosphorylase (Guanosine) (PUNP3), EC 2.4.2.1, 2.4.2.15
   Guanosine + Phosphate <=> Guanine + Alpha-D-Ribose 1-phosphate  (cytosol)
   Genes: k141_79_172

34. Guanine phosphoribosyltransferase (GUAPRT), EC 2.4.2.22, 2.4.2.7, 2.4.2.8
   Guanine + 5-Phospho-alpha-D-ribose 1-diphosphate => GMP + Diphosphate  (cytosol)
   Genes: k141_158_137 or k141_178_48 or k141_79_203 or k141_85_35

35. Guanylate kinase (GMP:ATP) (GK1), EC 2.7.4.8
   ATP + GMP <=> ADP + GDP  (cytosol)
   Genes: k141_79_121

36. 5'-nucleotidase (GMP) (NTD9), EC 3.1.3.5
   GMP + H2O => Guanosine + Phosphate  (cytosol)
   Genes: k141_149_123 or k141_25_28 or k141_7_45

37. Pyrimidine-nucleoside phosphorylase (uracil) (PYNP2r), EC 2.4.2.2, 2.4.2.3
   Phosphate + Uridine <=> Alpha-D-Ribose 1-phosphate + Uracil  (cytosol)
   Genes: k141_79_159

38. Uracil phosphoribosyltransferase (UPPRT), EC 2.4.2.9
   5-Phospho-alpha-D-ribose 1-diphosphate + Uracil => Diphosphate + UMP  (cytosol)
   Genes: k141_154_64 or k141_158_137

39. 5'-nucleotidase (UMP) (NTD2), EC 3.1.3.5
   H2O + UMP => Phosphate + Uridine  (cytosol)
   Genes: k141_149_123 or k141_25_28 or k141_7_45

40. Uridine kinase  ATPUridine (URIK1), EC 2.7.1.213, 2.7.1.48
   ATP + Uridine => ADP + H+ + UMP  (cytosol)
   Genes: k141_87_28

41. UMP kinase (UMPK), EC 2.7.4.14, 2.7.4.22, 2.7.4.4
   ATP + UMP <=> ADP + UDP  (cytosol)
   Genes: k141_142_9 or k141_79_141 or (k141_142_9 and k141_79_141)

42. Uridine kinase (GTP:Uridine) (URIK2), EC 2.7.1.48
   GTP + Uridine => GDP + H+ + UMP  (cytosol)
   Genes: k141_87_28

43. Xanthine phosphoribosyltransferase (XPPT), EC 2.4.2.22, 2.4.2.8
   5-Phospho-alpha-D-ribose 1-diphosphate + Xanthine => Diphosphate + Xanthosine 5'-phosphate  (cytosol)
   Genes: k141_158_137 or k141_25_47 or k141_85_35

44. 5'-nucleotidase (XMP) (NTD10), EC 3.1.3.5
   H2O + Xanthosine 5'-phosphate => Phosphate + Xanthosine  (cytosol)
   Genes: k141_149_123 or k141_25_28 or k141_7_45

45. Cytosine deaminase (CSND), EC 3.5.4.1
   Cytosine + H2O + H+ => Ammonium + Uracil  (cytosol)
   Genes: k141_178_83

46. Cytidylate kinase (CMP) (CYTK1), EC 2.7.4.14, 2.7.4.25
   ATP + CMP <=> ADP + CDP  (cytosol)
   Genes: k141_79_141

47. Nucleoside-diphosphate kinase (ATP:CDP) (NDPK3), EC 2.7.4.6
   ATP + CDP <=> ADP + CTP  (cytosol)
   Genes: k141_116_48 or k141_158_178

48. Nucleoside-triphosphatase (CTP) (NTP5), EC 3.6.1.15, 3.6.1.5
   CTP + H2O => CDP + H+ + Phosphate  (cytosol)
   Genes: k141_115_14 or k141_79_107

49. Pyruvate kinase(4) (PYK4), EC 2.7.1.40
   CDP + H+ + Phosphoenolpyruvate => CTP + Pyruvate  (cytosol)
   Genes: k141_116_48

50. Ribonucleoside triphosphate reductase  CTP (RNTR3), EC 1.17.4.2
   CTP + Reduced thioredoxin => DCTP + H2O + Oxidized thioredoxin  (cytosol)
   Genes: k141_156_22 or k141_158_65 or k141_52_9 or (k141_156_14 and k141_156_22)

51. DCTP deaminase (DCTPD), EC 3.5.4.13
   DCTP + H2O + H+ => DUTP + Ammonium  (cytosol)
   Genes: k141_178_83

52. Nucleoside-diphosphate kinase (ATP:dUDP) (NDPK6), EC 2.7.4.6
   ATP + DUDP <=> ADP + DUTP  (cytosol)
   Genes: k141_158_178

53. Nucleoside-diphosphate kinase (ATP:dCDP) (NDPK7), EC 2.7.4.6
   ATP + DCDP <=> ADP + DCTP  (cytosol)
   Genes: k141_158_178

54. Ribonucleoside-triphosphate reductase (CTP) (flavodoxin) (RNTR3c)
   CTP + Flavodoxin (reduced) - obsolete => DCTP + Flavodoxin (oxidized) - obsolete + H2O  (cytosol)
   Genes: k141_156_22 or (k141_156_14 and k141_156_22)

55. Ribonucleoside-diphosphate reductase (CDP) (RNDR3), EC 1.17.4.1
   CDP + Reduced thioredoxin => DCDP + H2O + Oxidized thioredoxin  (cytosol)
   Genes: k141_142_13 or k141_158_65 or k141_52_9 or (k141_142_12 and k141_142_13) or (k141_142_13 and k141_158_65) or (k141_142_13 and k141_52_9)

56. Cytidylate kinase (dCMP) (CYTK2), EC 2.7.4.13, 2.7.4.14, 2.7.4.25
   ATP + DCMP <=> ADP + DCDP  (cytosol)
   Genes: k141_79_141

57. Ribonucleoside-diphosphate reductase (CDP) (glutaredoxin) (RNDR3b)
   CDP + Glutaredoxin (reduced) => DCDP + Glutaredoxin (oxidized) + H2O  (cytosol)
   Genes: k141_142_13 or (k141_142_12 and k141_142_13)

58. Deoxyadenylate kinase (DADK), EC 2.7.4.11, 2.7.4.13, 2.7.4.3
   ATP + DAMP <=> ADP + DADP  (cytosol)
   Genes: k141_158_178

59. Nucleoside-diphosphate kinase (ATP:dADP) (NDPK8), EC 2.7.4.6
   ATP + DADP <=> ADP + DATP  (cytosol)
   Genes: k141_158_178

60. DATP amine hydrolysis (spontaneous) (DATPHs)
   DATP + H2O + H+ => DITP(4-) + Ammonium  (cytosol)
   Genes: none (spontaneous)

61. Nucleoside triphosphate pyrophosphorylase (ditp) (NTPP10), EC 3.6.1.-, 3.6.1.66
   DITP(4-) + H2O => DIMP C10H12N4O7P + H+ + Diphosphate  (cytosol)
   Genes: k141_115_13

62. 5'-nucleotidase (dIMP) (NTD12)
   DIMP C10H12N4O7P + H2O => Deoxyinosine + Phosphate  (cytosol)
   Genes: k141_7_45

63. Diguanylate cyclase (DGUNC)
   2 GTP => Cyclic diguanosine monophosphate + 2 Diphosphate  (cytosol)
   Genes: k141_115_124 or k141_158_266 or k141_158_271 or k141_178_72 or k141_24_7 or k141_25_51

64. GTP diphosphohydrolase (GTPH1), EC 3.6.1.5
   GTP + 2 H2O => GMP + 2 H+ + 2 Phosphate  (cytosol)
   Genes: k141_79_202

65. GTP amine hydrolysis (spontaneous) (GTPHs)
   GTP + H2O + H+ => Ammonium + XTP  (cytosol)
   Genes: none (spontaneous)

66. Nucleoside triphosphate pyrophosphorylase (xtp) (NTPP11), EC 3.6.1.-, 3.6.1.66
   H2O + XTP => H+ + Diphosphate + Xanthosine 5'-phosphate  (cytosol)
   Genes: k141_115_13

67. Guanylate cyclase (GUACYC), EC 4.6.1.1, 4.6.1.2
   GTP => 3',5'-Cyclic GMP + Diphosphate  (cytosol)
   Genes: k141_115_124 or k141_178_72 or k141_25_51 or k141_85_7

68. 3',5'-cyclic-nucleotide phosphodiesterase (PDE4), EC 3.1.4.17, 3.1.4.35
   3',5'-Cyclic GMP + H2O => GMP + H+  (cytosol)
   Genes: k141_155_25 or k141_158_242 or k141_178_72 or k141_25_107

69. Linear diguanylate phosphodiesterase (LDGUNPD)
   5-Phosphoguanylyl(3->5)guanosine + H2O => 2 GMP + H+  (cytosol)
   Genes: k141_178_72

70. Nucleoside-diphosphate kinase (ATP:GDP) (NDPK1), EC 2.7.4.6
   ATP + GDP <=> ADP + GTP  (cytosol)
   Genes: k141_116_48 or k141_158_178

71. Nucleoside-diphosphate kinase (ATP:UDP) (NDPK2), EC 2.7.4.6
   ATP + UDP <=> ADP + UTP  (cytosol)
   Genes: k141_158_178

72. Nucleoside triphosphate pyrophosphorylase (utp) (NTPP8), EC 3.6.1.8, 3.6.1.9
   H2O + UTP => H+ + Diphosphate + UMP  (cytosol)
   Genes: k141_25_99

73. Ribonucleoside triphosphate reductase  UTP (RNTR4), EC 1.17.4.2
   Reduced thioredoxin + UTP => DUTP + H2O + Oxidized thioredoxin  (cytosol)
   Genes: k141_156_22 or k141_158_65 or k141_52_9 or (k141_156_14 and k141_156_22)

74. Ribonucleoside-triphosphate reductase (UTP) (flavodoxin) (RNTR4c)
   Flavodoxin (reduced) - obsolete + UTP => DUTP + Flavodoxin (oxidized) - obsolete + H2O  (cytosol)
   Genes: k141_156_22 or (k141_156_14 and k141_156_22)

75. Nicotinate-nucleotide adenylyltransferase (NNATr), EC 2.7.7.1, 2.7.7.18
   ATP + H+ + Nicotinate D-ribonucleotide <=> Deamino-NAD+ + Diphosphate  (cytosol)
   Genes: k141_87_25

76. 5'-nucleotidase (dUMP) (NTD1pp), EC 3.1.3.5, 3.1.3.89
   DUMP + H2O => Deoxyuridine + Phosphate  (periplasm)
   Genes: k141_149_123

77. 5'-nucleotidase (UMP) (NTD2pp), EC 3.1.3.5
   H2O + UMP => Phosphate + Uridine  (periplasm)
   Genes: k141_149_123 or k141_79_36

78. 5'-nucleotidase (dCMP) (NTD3), EC 3.1.3.5, 3.1.3.89
   DCMP + H2O => Deoxycytidine + Phosphate  (cytosol)
   Genes: k141_149_123 or k141_25_28 or k141_7_45

79. Deoxycytidine deaminase (DCYTD), EC 3.5.4.5
   Deoxycytidine + H2O + H+ => Deoxyuridine + Ammonium  (cytosol)
   Genes: k141_115_57 or k141_178_83

80. Deoxyuridine kinase (ATP:Deoxyuridine) (DURIK1), EC 2.7.1.145, 2.7.1.21
   ATP + Deoxyuridine => ADP + DUMP + H+  (cytosol)
   Genes: k141_178_75

81. 5'-nucleotidase (dUMP) (NTD1), EC 3.1.3.5, 3.1.3.89
   DUMP + H2O => Deoxyuridine + Phosphate  (cytosol)
   Genes: k141_25_28 or k141_7_45

82. Thymidylate synthase (TMDS), EC 2.1.1.45
   DUMP + 5,10-Methylenetetrahydrofolate => 7,8-Dihydrofolate + DTMP  (cytosol)
   Genes: k141_79_165

83. DTMP kinase (DTMPK), EC 2.7.4.12, 2.7.4.13, 2.7.4.9
   ATP + DTMP <=> ADP + DTDP  (cytosol)
   Genes: k141_144_10

84. Nucleoside-diphosphate kinase (ATP:dTDP) (NDPK4), EC 2.7.4.6
   ATP + DTDP <=> ADP + DTTP  (cytosol)
   Genes: k141_158_178

85. Nucleoside triphosphate pyrophosphorylase (dttp) (NTPP7), EC 3.6.1.19, 3.6.1.9
   DTTP + H2O => DTMP + H+ + Diphosphate  (cytosol)
   Genes: k141_25_99

86. 5'-nucleotidase (dTMP) (NTD5), EC 3.1.3.35, 3.1.3.5, 3.1.3.89
   DTMP + H2O => Phosphate + Thymidine  (cytosol)
   Genes: k141_149_123 or k141_25_28 or k141_7_45

87. Thymidine kinase (ATP:thymidine) (TMDK1), EC 2.7.1.145, 2.7.1.21
   ATP + Thymidine => ADP + DTMP + H+  (cytosol)
   Genes: k141_178_75

88. Uridylate kinase (dUMP) (URIDK2r), EC 2.7.4.13, 2.7.4.4, 2.7.4.9
   ATP + DUMP <=> ADP + DUDP  (cytosol)
   Genes: k141_142_9 or k141_144_10 or k141_79_141

89. 5'-nucleotidase (dCMP) (NTD3pp), EC 3.1.3.5, 3.1.3.89
   DCMP + H2O => Deoxycytidine + Phosphate  (periplasm)
   Genes: k141_149_123

90. 5'-nucleotidase (CMP) (NTD4), EC 3.1.3.5, 3.1.3.91
   CMP + H2O => Cytidine + Phosphate  (cytosol)
   Genes: k141_149_123 or k141_25_28 or k141_7_45

91. Cytidine deaminase (CYTD), EC 3.5.4.5
   Cytidine + H2O + H+ => Ammonium + Uridine  (cytosol)
   Genes: k141_115_57

92. ATP:cytidine 5'-phosphotransferase (CYTDK1), EC 2.7.1.213, 2.7.1.48
   ATP + Cytidine => ADP + CMP + H+  (cytosol)
   Genes: k141_87_28

93. Cytidine kinase (GTP) (CYTDK2), EC 2.7.1.213, 2.7.1.48
   Cytidine + GTP => CMP + GDP + H+  (cytosol)
   Genes: k141_87_28

94. 5'-nucleotidase (dTMP) (NTD5pp), EC 3.1.3.35, 3.1.3.5, 3.1.3.89
   DTMP + H2O => Phosphate + Thymidine  (periplasm)
   Genes: k141_149_123

95. 5'-nucleotidase (dAMP) (NTD6), EC 3.1.3.5, 3.1.3.89
   DAMP + H2O => Deoxyadenosine + Phosphate  (cytosol)
   Genes: k141_25_28 or k141_7_45

96. Deoxyadenosine deaminase (DADA), EC 3.5.4.4
   Deoxyadenosine + H2O + H+ => Deoxyinosine + Ammonium  (cytosol)
   Genes: k141_178_83

97. 5'-nucleotidase (dAMP) (NTD6pp), EC 3.1.3.5, 3.1.3.89
   DAMP + H2O => Deoxyadenosine + Phosphate  (periplasm)
   Genes: k141_149_123

98. 5'-nucleotidase (AMP) (NTD7), EC 3.1.3.5
   AMP + H2O => Adenosine + Phosphate  (cytosol)
   Genes: k141_149_123 or k141_25_28 or k141_79_228 or k141_7_45

99. Adenosine deaminase (ADA), EC 3.5.4.4
   Adenosine + H2O + H+ => Inosine + Ammonium  (cytosol)
   Genes: k141_178_83 or k141_57_27

100. Adenosine kinase (ADNK1), EC 2.7.1.20, 2.7.1.74
   Adenosine + ATP => ADP + AMP + H+  (cytosol)
   Genes: k141_158_178 or k141_178_80

101. Nucleoside-triphosphatase (GTP) (NTP3), EC 3.6.1.15, 3.6.1.5, 3.6.5.1, 3.6.5.2, 3.6.5.3, 3.6.5.4, 3.6.5.5, 3.6.5.6
   GTP + H2O => GDP + H+ + Phosphate  (cytosol)
   Genes: k141_115_21 or k141_158_202 or k141_158_238 or k141_79_107 or (k141_115_13 and k141_158_201 and k141_158_202)

102. Nucleoside triphosphate pyrophosphorylase (gtp) (NTPP2), EC 3.6.1.-, 3.6.1.8, 3.6.1.9
   GTP + H2O => GMP + H+ + Diphosphate  (cytosol)
   Genes: k141_116_47 or k141_142_13

103. Pyruvate kinase(2) (PYK2), EC 2.7.1.40
   H+ + Phosphoenolpyruvate + UDP => Pyruvate + UTP  (cytosol)
   Genes: k141_116_48

104. Pyruvate kinase(3) (PYK3), EC 2.7.1.40
   GDP + H+ + Phosphoenolpyruvate => GTP + Pyruvate  (cytosol)
   Genes: k141_116_48

105. Ribonucleoside-diphosphate reductase (ADP) (RNDR1), EC 1.17.4.1
   ADP + Reduced thioredoxin => DADP + H2O + Oxidized thioredoxin  (cytosol)
   Genes: k141_142_13 or k141_158_65 or k141_52_9 or (k141_142_12 and k141_142_13) or (k141_142_13 and k141_158_65) or (k141_142_13 and k141_52_9)

106. Ribonucleoside-diphosphate reductase (ADP) (glutaredoxin) (RNDR1b)
   ADP + Glutaredoxin (reduced) => DADP + Glutaredoxin (oxidized) + H2O  (cytosol)
   Genes: k141_142_13 or (k141_142_12 and k141_142_13)

107. Ribonucleoside-diphosphate reductase (GDP) (RNDR2), EC 1.17.4.1
   GDP + Reduced thioredoxin => DGDP + H2O + Oxidized thioredoxin  (cytosol)
   Genes: k141_142_13 or k141_158_65 or k141_52_9 or (k141_142_12 and k141_142_13) or (k141_142_13 and k141_158_65) or (k141_142_13 and k141_52_9)

108. Deoxyguanylate kinase (dGMP:ATP) (DGK1), EC 2.7.4.12, 2.7.4.13, 2.7.4.8
   ATP + DGMP <=> ADP + DGDP  (cytosol)
   Genes: k141_79_121

109. Nucleoside-diphosphate kinase (ATP:dGDP) (NDPK5), EC 2.7.4.6
   ATP + DGDP <=> ADP + DGTP  (cytosol)
   Genes: k141_158_178

110. Nucleoside triphosphate pyrophosphorylase (dgtp) (NTPP1), EC 3.6.1.-, 3.6.1.19, 3.6.1.9
   DGTP + H2O => DGMP + H+ + Diphosphate  (cytosol)
   Genes: k141_116_47

111. 5'-nucleotidase (dGMP) (NTD8), EC 3.1.3.5, 3.1.3.89
   DGMP + H2O => Deoxyguanosine + Phosphate  (cytosol)
   Genes: k141_149_123 or k141_25_28 or k141_7_45

112. Ribonucleoside-diphosphate reductase (GDP) (glutaredoxin) (RNDR2b)
   GDP + Glutaredoxin (reduced) => DGDP + Glutaredoxin (oxidized) + H2O  (cytosol)
   Genes: k141_142_13 or (k141_142_12 and k141_142_13)

113. Ribonucleoside-diphosphate reductase (UDP) (RNDR4), EC 1.17.4.1
   Reduced thioredoxin + UDP => DUDP + H2O + Oxidized thioredoxin  (cytosol)
   Genes: k141_142_13 or k141_158_65 or k141_52_9 or (k141_142_12 and k141_142_13) or (k141_142_13 and k141_158_65) or (k141_142_13 and k141_52_9)

114. Ribonucleoside-diphosphate reductase (UDP) (glutaredoxin) (RNDR4b)
   Glutaredoxin (reduced) + UDP => DUDP + Glutaredoxin (oxidized) + H2O  (cytosol)
   Genes: k141_142_13 or (k141_142_12 and k141_142_13)

115. Ribonucleoside triphosphate reductase  ATP (RNTR1), EC 1.17.4.2
   ATP + Reduced thioredoxin => DATP + H2O + Oxidized thioredoxin  (cytosol)
   Genes: k141_156_22 or k141_158_65 or k141_52_9 or (k141_156_14 and k141_156_22)

116. Ribonucleoside-triphosphate reductase (ATP) (flavodoxin) (RNTR1c)
   ATP + Flavodoxin (reduced) - obsolete => DATP + Flavodoxin (oxidized) - obsolete + H2O  (cytosol)
   Genes: k141_156_22 or (k141_156_14 and k141_156_22)

117. Ribonucleoside triphosphate reductase  GTP (RNTR2), EC 1.17.4.2
   GTP + Reduced thioredoxin => DGTP + H2O + Oxidized thioredoxin  (cytosol)
   Genes: k141_156_22 or k141_158_65 or k141_52_9 or (k141_156_14 and k141_156_22)

118. Ribonucleoside-triphosphate reductase (GTP) (flavodoxin) (RNTR2c)
   Flavodoxin (reduced) - obsolete + GTP => DGTP + Flavodoxin (oxidized) - obsolete + H2O  (cytosol)
   Genes: k141_156_22 or (k141_156_14 and k141_156_22)